One subsystem of NCI_H226 (SysBioChalmers/EnzymeConstrained_humanModels), a genome-scale metabolic model of Homo sapiens: 5 reactions and 14 genes.

1. HMR_5263
   antitrypsin + 417 ATP + 834 H2O -> 417 ADP + 26 alanine + 7 arginine + 19 asparagine + 24 aspartate + 3 cysteine + 32 glutamate + 18 glutamine + 24 glycine + 432 H+ + 13 histidine + 20 isoleucine + 51 leucine + 34 lysine + 10 methionine + 27 phenylalanine + 417 Pi + 19 proline + 25 serine + 30 threonine + 3 tryptophan + 6 tyrosine + 27 valine  (lysosome)
   Genes: CTSA or LGMN or CTSZ or CTSH or CTSC or CTSD or CTSL or CTSK or CTSB or TPP1 or CTSF or CTSO

2. HMR_5267
   86 ATP + 172 H2O + mitoApo-[ACP] -> 86 ADP + 3 alanine + arginine + asparagine + 13 aspartate + cysteine + 9 glutamate + 3 glutamine + 3 glycine + 100 H+ + histidine + 8 isoleucine + 10 leucine + 7 lysine + 5 methionine + 3 phenylalanine + 86 Pi + 5 proline + 3 serine + threonine + 4 tyrosine + 6 valine  (mitochondria)

3. HMR_5282
   apoE + 316 ATP + 632 H2O -> 316 ADP + 39 alanine + 34 arginine + asparagine + 11 aspartate + 2 cysteine + 40 glutamate + 32 glutamine + 18 glycine + 320 H+ + 2 histidine + 2 isoleucine + 41 leucine + 13 lysine + 8 methionine + 4 phenylalanine + 316 Pi + 8 proline + 14 serine + 12 threonine + 8 tryptophan + 4 tyrosine + 24 valine  (lysosome)
   Genes: CTSA or LGMN or CTSZ or CTSH or CTSC or CTSD or CTSL or CTSK or CTSB or TPP1 or CTSF or CTSO

4. HMR_5284
   apoA1 + 266 ATP + 532 H2O -> 266 ADP + 23 alanine + 17 arginine + 5 asparagine + 16 aspartate + 30 glutamate + 19 glutamine + 11 glycine + 273 H+ + 6 histidine + 41 leucine + 22 lysine + 4 methionine + 8 phenylalanine + 266 Pi + 10 proline + 16 serine + 12 threonine + 5 tryptophan + 7 tyrosine + 15 valine  (lysosome)
   Genes: CTSA or LGMN or CTSZ or CTSH or CTSC or CTSD or CTSL or CTSK or CTSB or TPP1 or CTSF or CTSO

5. HMR_5288, EC 4.2.1.134
   349 ATP + glycogenin + 698 H2O -> 349 ADP + 22 alanine + 12 arginine + 12 asparagine + 26 aspartate + 6 cysteine + 15 glutamate + 14 glutamine + 18 glycine + 360 H+ + 9 histidine + 12 isoleucine + 39 leucine + 18 lysine + 8 methionine + 20 phenylalanine + 349 Pi + 15 proline + 31 serine + 25 threonine + 7 tryptophan + 13 tyrosine + 28 valine  (cytosol)
   Genes: HACD1 or HACD2
   Evidence: PMID 10395894, 10721716, 15489334, 8602861, 8661012

Genes: CTSA, LGMN, CTSZ, CTSH, CTSC, CTSD, CTSL, CTSK, CTSB, TPP1, CTSF, CTSO, HACD1, HACD2

Subsystem: Protein degradation